Fructose and mannose metabolism in Lactobacillus amylovorus
Subsystem of Lactobacillus amylovorus strain UBA624 (Tjmoutinho/Lactobacillus), a genome-scale metabolic model of Lactobacillus amylovorus. It holds 7 reactions and 6 genes.
The model file names no subsystems; reactions are grouped by the subsystem or pathway that their identifiers have in BiGG, VMH, KEGG or MetaCyc, so a group may be only a fragment of its pathway.

- ATP + L-Fucose <-> ADP + H+ + L-Fucose 1-phosphate in the cytosol. ATP:6-deoxy-L-galactose 1-phosphotransferase (EC 2.7.1.52), encoded by 1604__SBML_DOTCSBML_DOT__peg_._911.
- ATP + D-Fructose <-> ADP + H+ + D-fructose-1-phosphate in the cytosol. ATP:D-fructose 1-phosphotransferase (EC 2.7.1.3), encoded by 1604__SBML_DOTCSBML_DOT__peg_._1356.
- ATP + D-fructose-1-phosphate <-> ADP + H+ + D-fructose-1,6-bisphosphate in the cytosol. ATP:D-fructose-1-phosphate 6-phosphotransferase (EC 2.7.1.56), encoded by 1604__SBML_DOTCSBML_DOT__peg_._911.
- D-fructose-1-phosphate <-> Glycerone-phosphate + D-Glyceraldehyde in the cytosol. D-Fructose 1-phosphate D-glyceraldehyde-3-phosphate-lyase (EC 4.1.2.13), encoded by 1604__SBML_DOTCSBML_DOT__peg_._13.
- L-Rhamnulose 1-phosphate <-> Glycerone-phosphate + L-Lactaldehyde in the cytosol. L-Rhamnulose-1-phosphate lactaldehyde-lyase (EC 4.1.2.19), encoded by 1604__SBML_DOTCSBML_DOT__peg_._1024.
- ATP + D-Glyceraldehyde <-> ADP + H+ + Glyceraldehyde3-phosphate in the cytosol. ATP:D-glyceraldehyde 3-phosphotransferase (EC 2.7.1.28), encoded by 1604__SBML_DOTCSBML_DOT__peg_._206.
- D-mannose-6-phosphate <-> D-Mannose1-phosphate in the cytosol. D-Mannose 6-phosphate 1,6-phosphomutase (EC 5.4.2.8), encoded by 1604__SBML_DOTCSBML_DOT__peg_._1400.